One subsystem of AGORA2 Clostridium bolteae 90B8, a genome-scale metabolic model of Clostridium bolteae 90B8, version 2.01: 10 reactions and 24 genes.

reaction | equation | compartment | EC | gene rule | PMID
2-Hydroxybutyrate:NAD+ Oxidoreductase | 2-Hydroxybutyrate + NAD+ <-> 2-Oxobutanoate + H+ + NADH | cytosol | 1.1.1.27 | HMPREF1097_RS14195 or WP_024725852.1 | -
2-Oxobutanoate formate lyase | 2-Oxobutanoate + CoA -> Formate + Propanoyl-CoA | cytosol | 2.3.1.54 | HMPREF1097_RS21980 or HMPREF1097_RS22050 or HMPREF1097_RS06570 or HMPREF1097_RS10845 or HMPREF1097_RS22045 or HMPREF1097_RS06490 | -
Propanoyl-CoA:acetyl-CoA C-acyltransferase | choloyl-CoA(4-) + Propanoyl-CoA <-> 3alpha,7alpha,12alpha-trihydroxy-24-oxo-5beta-cholestan-26-oyl-CoA(4-) + CoA | cytosol | - | HMPREF1097_RS09395 or WP_038294773.1 or HMPREF1097_RS13095 | -
Phosphate acetyltransferase | phosphate + Propanoyl-CoA -> CoA + Propanoyl phosphate | cytosol | 2.3.1.8 | WP_002564327.1 or HMPREF1097_RS24345 | -
Propionate kinase | ADP + Propanoyl phosphate <-> ATP + Propionate | cytosol | 2.7.2.1 | WP_002573148.1 or HMPREF1097_RS24340 | -
S 2 Methyl 3 oxopropanoyl CoA pyruvate carboxyltransferase | (S)-methylmalonyl-CoA(5-) + Pyruvate <-> Oxaloacetate + Propanoyl-CoA | cytosol | - | WP_002564514.1 or HMPREF1097_RS25490 | -
Malonyl CoA pyruvate carboxytransferase | Malonyl-CoA + Pyruvate <-> Acetyl-CoA + Oxaloacetate | cytosol | - | HMPREF1097_RS25490 or WP_002564514.1 | -
Acetoacetyl Coenzyme A:Acetate Coa-Transferase | Acetoacetate + ATP + CoA -> Acetoacetyl-CoA + AMP + Diphosphate | cytosol | 6.2.1.16 | unknown gene and (HMPREF1097_RS17245 or HMPREF1097_RS17080 or HMPREF1097_RS00935 or HMPREF1097_RS22695) | -
ATP:branched-chain-fatty-acid 1-phosphotransferase | ATP + H+ + Isobutyrate, 2-Methylpropanoate <-> 2-Methylpropanoyl phosphate + ADP | cytosol | - | WP_002567271.1 | -
3-Oxopropanoate:NADP+ oxidoreductase (decarboxylating, CoA-acetylating) | CoA + 3-oxopropanoate + NADP+ <-> H+ + Malonyl-CoA + NADPH | cytosol | - | WP_002564361.1 or HMPREF1097_RS24520 | -

Subsystem: Propanoate metabolism